1476973.0 (lanl/friendlyNets): Folate biosynthesis
Organism: Peptostreptococcaceae bacterium VA2
13 reactions and 11 genes.
The model file names no subsystems; reactions are grouped by the subsystem or pathway that their identifiers have in BiGG, VMH, KEGG or MetaCyc, so a group may be only a fragment of its pathway.

1. chorismate:L-glutamine aminotransferase, EC 2.6.1.85
   L-Glutamine + Chorismate <=> L-Glutamate + ADC  (cytosol)
   Genes: MCT4585408.1 or MCT4585407.1

2. 7,8-dihydropteroate:L-glutamate ligase (ADP-forming), EC 6.3.2.12, 6.3.2.17
   ATP + L-Glutamate + Dihydropteroate => Dihydrofolate + ADP + Phosphate + H+  (cytosol)
   Genes: MCT4583286.1 and MCT4583286.1

3. Tetrahydrofolate:L-glutamate gamma-ligase (ADP-forming), EC 6.3.2.17
   ATP + L-Glutamate + Tetrahydrofolate => THF-L-glutamate + ADP + Phosphate + H+  (cytosol)
   Genes: MCT4583286.1

4. 4-amino-4-deoxychorismate pyruvate-lyase, EC 4.1.3.38
   ADC => Pyruvate + H+ + ABEE  (cytosol)
   Genes: MCT4585409.1

5. 2-amino-4-hydroxy-6-hydroxymethyl-7,8-dihydropteridine-diphosphate:4-aminobenzoate 2-amino-4-hydroxydihydropteridine-6-methenyltransferase, EC 2.5.1.15
   ABEE + 2-Amino-4-hydroxy-6-hydroxymethyl-7-8-dihydropteridinediphosphate => PPi + H+ + Dihydropteroate  (cytosol)
   Genes: MCT4585411.1 or MCT4585413.1

6. 2-amino-4-hydroxy-6-hydroxymethyl-7,8-dihydropteridine:4-aminobenzoate 2-amino-4-hydroxydihydropteridine-6-methenyltransferase, EC 2.5.1.15
   ABEE + 6-hydroxymethyl dihydropterin <=> H2O + Dihydropteroate  (cytosol)
   Genes: MCT4585411.1 or MCT4585413.1

7. GTP 8,9-hydrolase, EC 3.5.4.16
   H2O + GTP => Formamidopyrimidine nucleoside triphosphate  (cytosol)
   Genes: MCT4585410.1

8. formamidopyrimidine nucleoside triphosphate amidohydrolase, EC 3.5.4.16
   Formamidopyrimidine nucleoside triphosphate + H2O <=> 2,5-Diaminopyrimidine nucleoside triphosphate + Formate + H+  (cytosol)
   Genes: MCT4585410.1

9. 2,5-Diaminopyrimidine nucleoside triphosphate mutase, EC 3.5.4.16
   2,5-Diaminopyrimidine nucleoside triphosphate <=> 2,5-Diamino-6-(5'-triphosphoryl-3',4'-trihydroxy-2'-oxopentyl)- amino-4-oxopyrimidine  (cytosol)
   Genes: MCT4585410.1 or MCT4585554.1

10. 2-Amino-4-hydroxy-6-(erythro-1,2,3-trihydroxypropyl) dihydropteridine triphosphate hydrolase, EC 3.5.4.16
   2,5-Diamino-6-(5'-triphosphoryl-3',4'-trihydroxy-2'-oxopentyl)- amino-4-oxopyrimidine => 7,8-Dihydroneopterin 3'-triphosphate + H2O  (cytosol)
   Genes: MCT4585418.1 or MCT4585410.1

11. 2-Amino-4-hydroxy-6-(erythro-1,2,3-trihydroxypropyl) dihydropteridine triphosphate phosphohydrolase (alkaline optimum), EC 3.1.3.1
   3 H2O + 7,8-Dihydroneopterin 3'-triphosphate => 3 Phosphate + 3 H+ + Dihydroneopterin  (cytosol)
   Genes: MCT4584657.1

12. 2-amino-4-hydroxy-6-(D-erythro-1,2,3-trihydroxypropyl)-7,8-dihydropteridine glycolaldehyde-lyase, EC 4.1.2.25
   Dihydroneopterin <=> Glycolaldehyde + 6-hydroxymethyl dihydropterin  (cytosol)
   Genes: MCT4585412.1

13. ATP:2-amino-4-hydroxy-6-hydroxymethyl-7,8-dihydropteridine 6'-pyrophosphotransferase, EC 2.7.6.3
   ATP + 6-hydroxymethyl dihydropterin => AMP + H+ + 2-Amino-4-hydroxy-6-hydroxymethyl-7-8-dihydropteridinediphosphate  (cytosol)
   Genes: MCT4585413.1

Genes: MCT4585411.1, MCT4585413.1, MCT4585412.1, MCT4585418.1, MCT4585410.1, MCT4585554.1, MCT4584657.1, MCT4585409.1, MCT4585408.1, MCT4585407.1, MCT4583286.1